One subsystem of AGORA2 Enterococcus faecium ATCC 8459, a genome-scale metabolic model of Enterococcus faecium ATCC 8459, version 2.01: 5 reactions and 5 genes.

1. Dimethylallyltranstransferase, EC 2.5.1.1
   Dimethylallyl diphosphate + Isopentenyl diphosphate → Geranyl diphosphate + Diphosphate  (cytosol)
   Genes: unknown genes and I581_RS10045

2. Geranyltranstransferase, EC 2.5.1.10
   Geranyl diphosphate + Isopentenyl diphosphate → Farnesyl diphosphate + Diphosphate  (cytosol)
   Genes: unknown genes and I581_RS10045) or I581_RS10045

3. Farnesyltranstransferase, EC 2.5.1.29
   Farnesyl diphosphate + Isopentenyl diphosphate → 2-trans,6-trans,10-trans-geranylgeranyl diphosphate(3-) + Diphosphate  (cytosol)
   Genes: I581_RS06300 or I581_RS06295

4. Farnesyltranstransferase (Trans, Trans, Cis-Geranylgeranyl Diphosphate-Generating), EC 2.5.1.-
   Farnesyl diphosphate + Isopentenyl diphosphate → Diphosphate + trans,trans,cis-Geranylgeranyl diphosphate  (cytosol)
   Genes: I581_RS07665

5. Squalene epoxidase (nad[c])
   H+ + NADH + O2 + squalene → (S)-2,3-epoxysqualene + H2O + NAD+  (cytosol)
   Genes: WP_002295401.1

Subsystem: Cholesterol metabolism